One subsystem of EMBL GEMs Selenomonas bovis DSM 23594, a genome-scale metabolic model of Selenomonas bovis DSM 23594: 3 reactions and 2 genes.
The model file names no subsystems; reactions are grouped by the subsystem or pathway that their identifiers have in BiGG, VMH, KEGG or MetaCyc, so a group may be only a fragment of its pathway.

reaction | equation | compartment | EC | gene rule | PMID
L-2,3,4,5-tetrahydrodipicolinate N2-acetyltransferase | Acetyl-CoA + H2O + 2,3,4,5-Tetrahydrodipicolinate => Coenzyme A + N-Acetyl-L-2-amino-6-oxopimelate | cytosol | 2.3.1.89 | WP_019542238.1 | -
E N-acetyl-L,L-diaminopimelate aminotransferase | L-Glutamate + N-Acetyl-L-2-amino-6-oxopimelate <=> 2-Oxoglutarate + N6-Acetyl-LL-2,6-diaminoheptanedioate | cytosol | 2.6.1.- | WP_019541573.1 | -
N-acetyl-L,L-diaminopimelate deacetylase | H2O + N6-Acetyl-LL-2,6-diaminoheptanedioate <=> LL-2,6-Diaminoheptanedioate + Acetate | cytosol | 3.5.1.47 | - | -

Subsystem: Lysine biosynthesis